Organism: Alistipes finegoldii DSM 17242
Category: Metabolite Pathway / Metabolic
Propagated by homology from SMP0000853

Description
The biosynthesis of glutathione starts with the introduction of L-glutamic acid through either a glutamate:sodium symporter, glutamate / aspartate : H+ symporter GltP or a glutamate / aspartate ABC transporter. Once in the cytoplasm, L-glutamice acid reacts with L-cysteine through an ATP glutamate-cysteine ligase resulting in gamma-glutamylcysteine. This compound reacts which Glycine through an ATP driven glutathione synthetase thus catabolizing Glutathione. This compound is metabolized through a spontaneous reaction with an oxidized glutaredoxin resulting in a reduced glutaredoxin and an oxidized glutathione. This compound is reduced by a NADPH glutathione reductase resulting in a glutathione. Glutathione can then be degraded into various different glutathione containing compounds by reacting with a napthalene or Bromobenzene-2,3-oxide through a glutathione S-transferase.

Pathway: Glutathione Metabolism (SMP0435081)